Tyrosine metabolism in Wolbachia pipientis wMel
Subsystem of Path2Models BMID000000141406, a genome-scale metabolic model of Wolbachia pipientis wMel. It holds 27 reactions and 41 genes.
The model assigns no subsystems; reactions are grouped by the KEGG pathway of their KEGG reaction, so a group may be only a fragment of its pathway. Arrows are two-way because the pipeline did not curate directions.

- 2-oxoglutarate + L-tyrosine zwitterion <=> 3-(4-hydroxyphenyl)pyruvate + L-glutamate in the intracellular. L-tyrosine:2-oxoglutarate aminotransferase (EC 2.6.1.1, 2.6.1.5, 2.6.1.57, 2.6.1.9), encoded by WD1029 or MetaCyc_FBGN0030558_MONOMER.
- H(+) + H2O + dioxygen + L-tyrosine zwitterion <=> H(+) + NH4(+) + 3-(4-hydroxyphenyl)pyruvate + hydrogen peroxide in the intracellular. L-Tyrosine:oxygen oxidoreductase (deaminating) (EC 1.4.3.2), encoded by WD1029.
- pyruvate + L-tyrosine zwitterion <=> 3-(4-hydroxyphenyl)pyruvate + L-alanine zwitterion in the intracellular. L-tyrosine:pyruvate aminotransferase (EC 2.6.1.58), encoded by WD1029.
- H(+) + NADH(2-) + 3-(4-hydroxyphenyl)pyruvate <=> NAD(+) + (R)-3-(4-hydroxyphenyl)lactate in the intracellular. 4-hydroxyphenyllactate:NAD+ oxidoreductase (EC 1.1.1.222, 1.1.1.237), no gene assigned.
- 2 H(+) + NADH(2-) + (3,4-dihydroxyphenyl)acetate <=> 3,4-dihydroxyphenylacetaldehyde + H2O + NAD(+) in the intracellular. 3,4-Dihydroxyphenylacetaldehyde:NAD+ oxidoreductase (EC 1.2.1.29, 1.2.1.3, 1.2.1.5), encoded by MetaCyc_FBGN0051075_MONOMER or MetaCyc_FBGN0036857_MONOMER or MetaCyc_FBGN0012036_MONOMER.
- H2O + dopamine + dioxygen <=> 3,4-dihydroxyphenylacetaldehyde + NH4(+) + hydrogen peroxide in the intracellular. 4-(2-Aminoethyl)-1,2-benzenediol:oxygen oxidoreductase(deaminating)(flavin-containing) (EC 1.4.3.21, 1.4.3.4, 1.4.3.6, 1.4.9.2), encoded by MetaCyc_FBGN0028417_MONOMER or MetaCyc_FBGN0035109_MONOMER.
- 2 H(+) + NADH(2-) + succinate(2-) <=> 4-oxobutanoate + H2O + NAD(+) in the intracellular. Succinate-semialdehyde:NAD+ oxidoreductase (EC 1.2.1.16, 1.2.1.24), encoded by MetaCyc_FBGN0039349_MONOMER.
- H(+) + NADH(2-) + (4-hydroxyphenyl)acetaldehyde <=> 2-(4-hydroxyphenyl)ethanol + NAD(+) in the intracellular. 4-Hydroxyphenylethanol:NAD+ oxidoreductase (EC 1.1.1.1, 1.1.1.90), encoded by MetaCyc_FBGN0011768_MONOMER or MetaCyc_FBGN0011693_MONOMER or MetaCyc_FBGN0036620_MONOMER or MetaCyc_FBGN0042137_MONOMER or MetaCyc_FBGN0017482_MONOMER or MetaCyc_FBGN0000055_MONOMER or MetaCyc_FBGN0000056_MONOMER or MetaCyc_FBGN0000640_MONOMER.
- 2 H(+) + succinate(2-) + NADPH <=> 4-oxobutanoate + H2O + NADP(+) in the intracellular. Succinate-semialdehyde:NADP+ oxidoreductase (EC 1.2.1.16, 1.2.1.79), no gene assigned.
- CO(2) + homogentisate <=> 3-(4-hydroxyphenyl)pyruvate + dioxygen in the intracellular. 4-Hydroxyphenylpyruvate:oxygen oxidoreductase (hydroxylating,decarboxylating) (EC 1.13.11.27), encoded by MetaCyc_FBGN0036992_MONOMER.
- H(+) + 3-(4-hydroxyphenyl)pyruvate <=> CO(2) + (4-hydroxyphenyl)acetaldehyde in the intracellular. 4-hydroxyphenylpyruvate carboxy-lyase (EC 4.1.1.80), no gene assigned.
- H(+) + L-dopa zwitterion <=> CO(2) + dopamine in the intracellular. 3,4-Dihydroxy-L-phenylalanine carboxy-lyase (EC 4.1.1.25, 4.1.1.28), encoded by MetaCyc_FBGN0025466_MONOMER or MetaCyc_FBGN0050445_MONOMER or MetaCyc_FBGN0050446_MONOMER or MetaCyc_FBGN0000075_MONOMER or MetaCyc_FBGN0000422_MONOMER.
- H(+) + L-tyrosine zwitterion <=> CO(2) + tyramine in the intracellular. L-tyrosine carboxy-lyase (tyramine-forming) (EC 4.1.1.25, 4.1.1.28), encoded by MetaCyc_FBGN0061477_MONOMER or MetaCyc_FBGN0025354_MONOMER or MetaCyc_FBGN0050445_MONOMER or MetaCyc_FBGN0050446_MONOMER.
- H(+) + S-adenosyl-L-homocysteine + 3-methoxytyramine <=> S-adenosyl-L-methionine + dopamine in the intracellular. S-Adenosyl-L-methionine:catechol O-methyltransferase (EC 2.1.1.6), no gene assigned.
- H(+) + S-adenosyl-L-homocysteine + Hordenine <=> S-adenosyl-L-methionine + N-methyltyraminium in the intracellular. R03943 (EC 2.1.1.-), encoded by WD1057.
- H(+) + S-adenosyl-L-homocysteine + R-adrenaline <=> S-adenosyl-L-methionine + noradrenaline in the intracellular. S-Adenosyl-L-methionine:phenylethanolamine N-methyltransferase (EC 2.1.1.28), no gene assigned.
- H(+) + S-adenosyl-L-homocysteine + homovanillate <=> S-adenosyl-L-methionine + (3,4-dihydroxyphenyl)acetate in the intracellular. S-Adenosyl-L-methionine:catechol O-methyltransferase (EC 2.1.1.6), no gene assigned.
- H(+) + H2O + L-dehydroascorbate + noradrenaline <=> ascorbate + dopamine + dioxygen in the intracellular. 3,4-dihydroxyphenetylamine,ascorbate:oxygen oxidoreductase (beta-hydroxylating) (EC 1.14.17.1), encoded by MetaCyc_FBGN0010329_MONOMER or MetaCyc_FBGN0001321_MONOMER or MetaCyc_FBGN0037820_MONOMER or MetaCyc_FBGN0085384_MONOMER or MetaCyc_FBGN0036565_MONOMER or MetaCyc_FBGN0037153_MONOMER or MetaCyc_FBGN0019948_MONOMER or MetaCyc_FBGN0034067_MONOMER or MetaCyc_FBGN0034797_MONOMER.
- H(+) + 4-(L-Alanin-3-yl)-2-hydroxy-cis,cis-muconate 6-semialdehyde <=> L-dopa zwitterion + dioxygen in the intracellular. 3,4-Dihydroxy-L-phenylalanine:oxygen 4,5-oxidoreductase (recyclizing) (EC 1.13.11.-, 1.13.11.29), no gene assigned.
- 2-oxoglutarate + L-dopa zwitterion <=> 3,4-dihydroxyphenylpyruvate + L-glutamate in the intracellular. 3,4-Dihydroxy-L-phenylalanine:2-oxoglutarate aminotransferase (EC 2.6.1.49), no gene assigned.
- dioxygen + 2 L-tyrosine zwitterion <=> 2 L-dopa zwitterion in the intracellular. 1,2-Benzenediol:oxygen oxidoreductase (EC 1.10.3.1, 1.14.18.1), no gene assigned.
- H(+) + 4-maleylacetoacetate <=> homogentisate + dioxygen in the intracellular. Homogentisate:oxygen 1,2-oxidoreductase (decyclizing) (EC 1.13.11.5), encoded by MetaCyc_FBGN0040211_MONOMER.
- H(+) + leucodopachrome <=> L-dopaquinone zwitterion in the intracellular. R02962, no gene assigned.
- CoA + (R)-rosmarinate <=> (2R)-3-(3,4-dihydroxyphenyl)lactate + caffeoyl-CoA in the intracellular. Caffeoyl-CoA:3-(3,4-dihydroxyphenyl)lactate 2'-O-caffeoyltransferase (EC 2.3.1.140), no gene assigned.
- 4-maleylacetoacetate <=> 4-fumarylacetoacetate(2-) in the intracellular. 4-Maleylacetoacetate cis-trans-isomerase (EC 5.2.1.2), encoded by MetaCyc_FBGN0037696_MONOMER or MetaCyc_FBGN0037697_MONOMER.
- H2O + 4-fumarylacetoacetate(2-) <=> H(+) + acetoacetate + fumarate(2-) in the intracellular. 4-fumarylacetoacetate fumarylhydrolase (EC 3.7.1.2), encoded by MetaCyc_FBGN0016013_MONOMER.
- L-Dopachrome <=> 5,6-dihydroxyindole-2-carboxylate in the intracellular. L-Dopachrome delta7-delta2-isomerase (EC 5.3.3.12), encoded by MetaCyc_FBGN0023351_MONOMER or MetaCyc_FBGN0038105_MONOMER or MetaCyc_FBGN0041710_MONOMER.